One subsystem of Path2Models BMID000000141819, a genome-scale metabolic model of Clostridium botulinum (strain Kyoto / Type A2): 44 reactions and 13 genes.
The model assigns no subsystems; reactions are grouped by the KEGG pathway of their KEGG reaction, so a group may be only a fragment of its pathway. Arrows are two-way because the pipeline did not curate directions.

1. Hexadecanoyl-[acyl-carrier protein]:malonyl-CoA C-acyltransferase(decarboxylating, oxoacyl- and enoyl-reducing), EC 1.3.1.9, 2.3.1.86
   H(+) + NADH(2-) + trans-Hexadec-2-enoyl-[acp] <=> NAD(+) + palmitoyl-[acyl-carrier protein]  (intracellular)
   Genes: CLM_4094
   KEGG R04969

2. R07762, EC 2.3.1.179, 2.3.1.199, 2.3.1.41
   CO(2) + 3-Oxostearoyl-[acp] + holo-[acyl-carrier protein] <=> carboxyacetyl-[acyl-carrier protein] + palmitoyl-[acyl-carrier protein]  (intracellular)
   Genes: CLM_4091
   KEGG R07762

3. Hexadecanoyl-[acyl-carrier protein:malonyl-CoA C-acyltransferase(decarboxylating, oxoacyl- and enoyl-reducing and thioester-hydrolysing), EC 1.3.1.10, 2.3.1.85
   H(+) + trans-Hexadec-2-enoyl-[acp] + NADPH <=> NADP(+) + palmitoyl-[acyl-carrier protein]  (intracellular)
   Genes: CLM_4094
   KEGG R04970

4. R07763, EC 1.1.1.100
   H(+) + 3-Oxostearoyl-[acp] + NADPH <=> 3-Hydroxyoctadecanoyl-[acp] + NADP(+)  (intracellular)
   Genes: CLM_0594 or CLM_4092
   KEGG R07763

5. R07764, EC 4.2.1.134
   H2O + (2E)-Octadecenoyl-[acp] <=> 3-Hydroxyoctadecanoyl-[acp]  (intracellular)
   Genes: CLM_4089
   KEGG R07764

6. (3R)-3-Hydroxypalmitoyl-[acyl-carrier-protein]:NADP+ oxidoreductase, EC 1.1.1.100, 2.3.1.85, 2.3.1.86
   H(+) + 3-oxopalmitoyl-[acyl-carrier protein] + NADPH <=> (3R)-3-Hydroxypalmitoyl-[acyl-carrier protein] + NADP(+)  (intracellular)
   Genes: CLM_0594 or CLM_4092
   KEGG R04543

7. (3R)-3-Hydroxypalmitoyl-[acyl-carrier-protein] hydro-lyase, EC 2.3.1.85, 2.3.1.86, 4.2.1.59, 4.2.1.61
   H2O + trans-Hexadec-2-enoyl-[acp] <=> (3R)-3-Hydroxypalmitoyl-[acyl-carrier protein]  (intracellular)
   Genes: CLM_4089
   KEGG R04544

8. (3R)-3-Hydroxytetradecanoyl-[acyl-carrier-protein]:NADP+ oxidoreductase, EC 1.1.1.100, 2.3.1.85, 2.3.1.86
   H(+) + 3-Oxotetradecanoyl-[acp] + NADPH <=> (3R)-3-Hydroxytetradecanoyl-[acyl-carrier protein] + NADP(+)  (intracellular)
   Genes: CLM_0594 or CLM_4092
   KEGG R04566

9. (3R)-3-Hydroxypalmitoyl-[acyl-carrier-protein] hydro-lyase, EC 2.3.1.85, 2.3.1.86, 4.2.1.59, 4.2.1.61
   H2O + trans-Tetradec-2-enoyl-[acp] <=> (3R)-3-Hydroxytetradecanoyl-[acyl-carrier protein]  (intracellular)
   Genes: CLM_4089
   KEGG R04568

10. (3R)-3-Hydroxydodecanoyl-[acyl-carrier-protein]:NADP+ oxidoreductase, EC 1.1.1.100, 2.3.1.85, 2.3.1.86
   H(+) + 3-Oxododecanoyl-[acp] + NADPH <=> (R)-3-Hydroxydodecanoyl-[acp] + NADP(+)  (intracellular)
   Genes: CLM_0594 or CLM_4092
   KEGG R04964

11. (3R)-3-Hydroxybutanoyl-[acyl-carrier-protein] hydro-lyase, EC 2.3.1.85, 2.3.1.86, 4.2.1.58, 4.2.1.59, 4.2.1.60, 4.2.1.61
   H2O + trans-Dodec-2-enoyl-[acp] <=> (R)-3-Hydroxydodecanoyl-[acp]  (intracellular)
   Genes: CLM_4089
   KEGG R04965

12. (3R)-3-Hydroxydecanoyl-[acyl-carrier-protein]:NADP+ oxidoreductase, EC 1.1.1.100, 2.3.1.85, 2.3.1.86
   H(+) + 3-Oxodecanoyl-[acp] + NADPH <=> (3R)-3-Hydroxydecanoyl-[acyl-carrier protein] + NADP(+)  (intracellular)
   Genes: CLM_0594 or CLM_4092
   KEGG R04534

13. (3R)-3-Hydroxybutanoyl-[acyl-carrier-protein] hydro-lyase, EC 2.3.1.85, 2.3.1.86, 4.2.1.58, 4.2.1.59, 4.2.1.60, 4.2.1.61
   H2O + trans-Dec-2-enoyl-[acp] <=> (3R)-3-Hydroxydecanoyl-[acyl-carrier protein]  (intracellular)
   Genes: CLM_4089
   KEGG R04535

14. (3R)-3-Hydroxyoctanoyl-[acyl-carrier-protein]:NADP+ oxidoreductase, EC 1.1.1.100, 2.3.1.85, 2.3.1.86
   H(+) + 3-Oxooctanoyl-[acp] + NADPH <=> (3R)-3-Hydroxyoctanoyl-[acyl-carrier protein] + NADP(+)  (intracellular)
   Genes: CLM_0594 or CLM_4092
   KEGG R04536

15. (3R)-3-Hydroxybutanoyl-[acyl-carrier-protein] hydro-lyase, EC 2.3.1.85, 2.3.1.86, 4.2.1.58, 4.2.1.59, 4.2.1.61
   H2O + trans-Oct-2-enoyl-[acp] <=> (3R)-3-Hydroxyoctanoyl-[acyl-carrier protein]  (intracellular)
   Genes: CLM_4089
   KEGG R04537

16. (3R)-3-Hydroxyhexanoyl-[acyl-carrier-protein]:NADP+ oxidoreductase, EC 1.1.1.100, 2.3.1.85, 2.3.1.86
   H(+) + 3-Oxohexanoyl-[acp] + NADPH <=> (R)-3-Hydroxyhexanoyl-[acp] + NADP(+)  (intracellular)
   Genes: CLM_0594 or CLM_4092
   KEGG R04953

17. (3R)-3-Hydroxybutanoyl-[acyl-carrier-protein] hydro-lyase, EC 2.3.1.85, 2.3.1.86, 4.2.1.58, 4.2.1.59
   H2O + trans-Hex-2-enoyl-[acp] <=> (R)-3-Hydroxyhexanoyl-[acp]  (intracellular)
   Genes: CLM_4089
   KEGG R04954

18. (3R)-3-Hydroxybutanoyl-[acyl-carrier protein]:NADP+ oxidoreductase, EC 1.1.1.100, 2.3.1.85, 2.3.1.86
   H(+) + acetoacetyl-[acyl-carrier protein] + NADPH <=> NADP(+) + (3R)-3-Hydroxybutanoyl-[acyl-carrier protein]  (intracellular)
   Genes: CLM_0594 or CLM_4092
   KEGG R04533

19. (3R)-3-Hydroxybutanoyl-[acyl-carrier-protein] hydro-lyase, EC 4.2.1.58, 4.2.1.59
   H2O + But-2-enoyl-[acyl-carrier protein] <=> (3R)-3-Hydroxybutanoyl-[acyl-carrier protein]  (intracellular)
   Genes: CLM_4089
   KEGG R04428

20. Tetradecanoyl-[acyl-carrier protein]:malonyl-CoA C-acyltransferase(decarboxylating, oxoacyl- and enoyl-reducing and thioester-hydrolysing), EC 1.3.1.10, 2.3.1.85
   H(+) + trans-Tetradec-2-enoyl-[acp] + NADPH <=> NADP(+) + myristoyl-[acyl-carrier protein]  (intracellular)
   Genes: CLM_4094
   KEGG R04967

21. Tetradecanoyl-[acyl-carrier protein]:malonyl-CoA C-acyltransferase(decarboxylating, oxoacyl- and enoyl-reducing), EC 1.3.1.9, 2.3.1.86
   H(+) + NADH(2-) + trans-Tetradec-2-enoyl-[acp] <=> myristoyl-[acyl-carrier protein] + NAD(+)  (intracellular)
   Genes: CLM_4094
   KEGG R04966

22. Tetradecanoyl-[acyl-carrier protein]:malonyl-[acyl-carrier-protein] C-acyltransferase (decarboxylating), EC 2.3.1.179, 2.3.1.180, 2.3.1.41, 2.3.1.85, 2.3.1.86
   CO(2) + 3-oxopalmitoyl-[acyl-carrier protein] + holo-[acyl-carrier protein] <=> carboxyacetyl-[acyl-carrier protein] + myristoyl-[acyl-carrier protein]  (intracellular)
   Genes: CLM_4091
   KEGG R04968

23. Acyl-[acyl-carrier-protein]:malonyl-[acyl-carrier-protein] C-acyltransferase (decarboxylating), EC 2.3.1.179, 2.3.1.180, 2.3.1.41, 2.3.1.85, 2.3.1.86
   acetyl-[acyl-carrier protein] + carboxyacetyl-[acyl-carrier protein] <=> acetoacetyl-[acyl-carrier protein] + CO(2) + holo-[acyl-carrier protein]  (intracellular)
   Genes: CLM_0856 or CLM_4096 or CLM_4091
   KEGG R04355

24. acetyl-CoA:[acyl-carrier-protein] S-acetyltransferase, EC 2.3.1.179, 2.3.1.180, 2.3.1.38, 2.3.1.41, 2.3.1.85, 2.3.1.86
   CoA + acetyl-[acyl-carrier protein] <=> acetyl-CoA(4-) + holo-[acyl-carrier protein]  (intracellular)
   Genes: CLM_0856 or CLM_4096
   KEGG R01624

25. dodecanoyl-[acyl-carrier-protein]:malonyl-[acyl-carrier-protein] C-acyltransferase (decarboxylating), EC 2.3.1.179, 2.3.1.180, 2.3.1.41, 2.3.1.85, 2.3.1.86
   CO(2) + 3-Oxotetradecanoyl-[acp] + holo-[acyl-carrier protein] <=> carboxyacetyl-[acyl-carrier protein] + a dodecanoyl-[acp]  (intracellular)
   Genes: CLM_4091
   KEGG R04726

26. Dodecanoyl-[acyl-carrier protein]:malonyl-CoA C-acyltransferase(decarboxylating, oxoacyl- and enoyl-reducing), EC 1.3.1.9, 2.3.1.86
   H(+) + NADH(2-) + trans-Dodec-2-enoyl-[acp] <=> a dodecanoyl-[acp] + NAD(+)  (intracellular)
   Genes: CLM_4094
   KEGG R04724

27. Dodecanoyl-[acyl-carrier protein]: malonyl-CoA C-acyltransferase(decarboxylating, oxoacyl- and enoyl-reducing and thioester-hydrolysing), EC 1.3.1.10, 2.3.1.85
   H(+) + trans-Dodec-2-enoyl-[acp] + NADPH <=> NADP(+) + a dodecanoyl-[acp]  (intracellular)
   Genes: CLM_4094
   KEGG R04725

28. Dodecanoyl-[acyl-carrier-protein] hydrolase, EC 3.1.2.14, 3.1.2.21
   H2O + a dodecanoyl-[acp] <=> H(+) + laurate + holo-[acyl-carrier protein]  (intracellular)
   KEGG R04014

29. Decanoyl-[acyl-carrier protein]:malonyl-[acyl-carrier-protein] C-acyltransferase (decarboxylating), EC 2.3.1.179, 2.3.1.180, 2.3.1.41, 2.3.1.85, 2.3.1.86
   CO(2) + 3-Oxododecanoyl-[acp] + holo-[acyl-carrier protein] <=> decanoyl-[acyl-carrier protein] + carboxyacetyl-[acyl-carrier protein]  (intracellular)
   Genes: CLM_4091
   KEGG R04963

30. Decanoyl-[acyl-carrier protein]:malonyl-CoA C-acyltransferase(decarboxylating, oxoacyl- and enoyl-reducing), EC 1.3.1.9, 2.3.1.86
   H(+) + NADH(2-) + trans-Dec-2-enoyl-[acp] <=> decanoyl-[acyl-carrier protein] + NAD(+)  (intracellular)
   Genes: CLM_4094
   KEGG R04961

31. Decanoyl-[acyl-carrier protein]:malonyl-CoA C-acyltransferase(decarboxylating, oxoacyl- and enoyl-reducing and thioester-hydrolysing), EC 1.3.1.10, 2.3.1.85
   H(+) + trans-Dec-2-enoyl-[acp] + NADPH <=> decanoyl-[acyl-carrier protein] + NADP(+)  (intracellular)
   Genes: CLM_4094
   KEGG R04962

32. Octanoyl-[acyl-carrier protein]:malonyl-CoA C-acyltransferase(decarboxylating, oxoacyl- and enoyl-reducing and thioester-hydrolysing), EC 1.3.1.10, 2.3.1.85
   H(+) + trans-Oct-2-enoyl-[acp] + NADPH <=> NADP(+) + octanoyl-[acyl-carrier protein]  (intracellular)
   Genes: CLM_4094
   KEGG R04959

33. Hexanoyl-[acyl-carrier protein]:oxoacyl- and enoyl-reducing and thioester-hydrolysing), EC 1.3.1.10, 2.3.1.85
   H(+) + trans-Hex-2-enoyl-[acp] + NADPH <=> Hexanoyl-[acp] + NADP(+)  (intracellular)
   Genes: CLM_4094
   KEGG R04956

34. Hexanoyl-[acyl-carrier protein]:malonyl-CoA C-acyltransferase(decarboxylating, oxoacyl- and enoyl-reducing), EC 1.3.1.9, 2.3.1.86
   H(+) + NADH(2-) + trans-Hex-2-enoyl-[acp] <=> Hexanoyl-[acp] + NAD(+)  (intracellular)
   Genes: CLM_4094
   KEGG R04955

35. hexanoyl-[acyl-carrier protein]:malonyl-[acyl-carrier-protein] C-acyltransferase (decarboxylating), EC 2.3.1.179, 2.3.1.180, 2.3.1.41, 2.3.1.85, 2.3.1.86
   CO(2) + 3-Oxooctanoyl-[acp] + holo-[acyl-carrier protein] <=> carboxyacetyl-[acyl-carrier protein] + Hexanoyl-[acp]  (intracellular)
   Genes: CLM_4091
   KEGG R04957

36. Octanoyl-[acyl-carrier protein]:malonyl-[acyl-carrier-protein] C-acyltransferase (decarboxylating), EC 2.3.1.179, 2.3.1.180, 2.3.1.41, 2.3.1.85, 2.3.1.86
   CO(2) + 3-Oxodecanoyl-[acp] + holo-[acyl-carrier protein] <=> carboxyacetyl-[acyl-carrier protein] + octanoyl-[acyl-carrier protein]  (intracellular)
   Genes: CLM_4091
   KEGG R04960

37. butyryl-[acyl-carrier protein]:malonyl-[acyl-carrier-protein] C-acyltransferase (decarboxylating), EC 2.3.1.179, 2.3.1.180, 2.3.1.41, 2.3.1.85, 2.3.1.86
   CO(2) + 3-Oxohexanoyl-[acp] + holo-[acyl-carrier protein] <=> carboxyacetyl-[acyl-carrier protein] + Butyryl-[acp]  (intracellular)
   Genes: CLM_4091
   KEGG R04952

38. Butyryl-[acyl-carrier protein]:malonyl-CoA C-acyltransferase(decarboxylating, oxoacyl- and enoyl-reducing), EC 1.3.1.9, 2.3.1.86
   H(+) + NADH(2-) + But-2-enoyl-[acyl-carrier protein] <=> Butyryl-[acp] + NAD(+)  (intracellular)
   Genes: CLM_4094
   KEGG R04429

39. Butyryl-[acyl-carrier protein]:malonyl-CoA C-acyltransferase(decarboxylating, oxoacyl- and enoyl-reducing and thioester-hydrolysing), EC 1.3.1.10
   H(+) + But-2-enoyl-[acyl-carrier protein] + NADPH <=> Butyryl-[acp] + NADP(+)  (intracellular)
   Genes: CLM_4094
   KEGG R04430

40. Octanoyl-[acyl-carrier protein]:malonyl-CoA C-acyltransferase(decarboxylating, oxoacyl- and enoyl-reducing), EC 1.3.1.9, 2.3.1.86
   H(+) + NADH(2-) + trans-Oct-2-enoyl-[acp] <=> NAD(+) + octanoyl-[acyl-carrier protein]  (intracellular)
   Genes: CLM_4094
   KEGG R04958

41. R07765, EC 1.3.1.93
   H(+) + NADH(2-) + (2E)-Octadecenoyl-[acp] <=> Octadecanoyl-[acyl-carrier protein] + NAD(+)  (intracellular)
   Genes: CLM_4094
   KEGG R07765

42. Malonyl-CoA:[acyl-carrier-protein] S-malonyltransferase, EC 2.3.1.0, 2.3.1.39, 2.3.1.85, 2.3.1.86
   CoA + carboxyacetyl-[acyl-carrier protein] <=> malonyl-CoA(5-) + holo-[acyl-carrier protein]  (intracellular)
   Genes: CLM_4093
   KEGG R01626

43. Acetyl-CoA:carbon-dioxide ligase (ADP-forming), EC 6.4.1.2
   H(+) + malonyl-CoA(5-) + ADP + phosphate <=> acetyl-CoA(4-) + ATP + bicarbonate  (intracellular)
   Genes: CLM_4086 or CLM_4087 or CLM_4088 or CLM_4090
   KEGG R00742

44. Palmitate:CoA ligase (AMP-forming), EC 6.2.1.12, 6.2.1.3
   diphosphate(3-) + AMP + palmitoyl-CoA <=> palmitate + CoA + ATP  (intracellular)
   Genes: MetaCyc_GCO3_2803_MONOMER
   KEGG R01280

Genes: CLM_4094, CLM_4089, CLM_4091, CLM_0594, CLM_4092, CLM_0856, CLM_4096, CLM_4093, CLM_4086, CLM_4087, CLM_4088, CLM_4090, MetaCyc_GCO3_2803_MONOMER

Subsystem: Fatty acid biosynthesis